A KEGG organism pathway
Organism: Mycobacterium basiliense (Prokaryotes > Bacteria > Actinomycetota > Mycobacterium) (part 1 of 3)
The steps and any description are KEGG's general ones. This genome's genes are matched to them by orthology.

Reaction sequence 1:
1) Pyruvate <=> (S)-2-Acetolactate. (S)-2-Acetolactate + CO2 <=> 2 Pyruvate (R00226, EC 2.2.1.6). Catalysed by acetolactate synthase I/II/III large subunit: alsS (MB901379_00401), ilvB1 (MB901379_01520), ilvB (MB901379_02165), ilvX (MB901379_04388); acetolactate synthase I/III small subunit: ilvH (MB901379_01521).
2) (S)-2-Acetolactate <=> 3-Hydroxy-3-methyl-2-oxobutanoic acid (R05071, EC 1.1.1.86). Catalysed by ketol-acid reductoisomerase: ilvC (MB901379_01522).
3) 3-Hydroxy-3-methyl-2-oxobutanoic acid <=> (R)-2,3-Dihydroxy-3-methylbutanoate. (R)-2,3-Dihydroxy-3-methylbutanoate + NADP+ <=> 3-Hydroxy-3-methyl-2-oxobutanoic acid + NADPH + H+ (R04440, EC 1.1.1.86). Catalysed by ketol-acid reductoisomerase: ilvC.
* Alternative to steps 2-3: (S)-2-Acetolactate => (R)-2,3-Dihydroxy-3-methylbutanoate. (R)-2,3-Dihydroxy-3-methylbutanoate + NADP+ <=> (S)-2-Acetolactate + NADPH + H+ (R04439, EC 1.1.1.86). Catalysed by ketol-acid reductoisomerase: ilvC.
4) (R)-2,3-Dihydroxy-3-methylbutanoate <=> 3-Methyl-2-oxobutanoic acid. (R)-2,3-Dihydroxy-3-methylbutanoate <=> 3-Methyl-2-oxobutanoic acid + H2O (R04441, EC 4.2.1.9). Catalysed by dihydroxy-acid dehydratase: ilvD (MB901379_00342).
5) 3-Methyl-2-oxobutanoic acid <=> L-Valine. L-Valine + 2-Oxoglutarate <=> 3-Methyl-2-oxobutanoic acid + L-Glutamate (R01214, EC 2.6.1.42). Catalysed by branched-chain amino acid aminotransferase: ilvE (MB901379_02963).
6) New starting compound: 2-Oxobutanoate <=> (S)-2-Aceto-2-hydroxybutanoate. Pyruvate + 2-Oxobutanoate <=> (S)-2-Aceto-2-hydroxybutanoate + CO2 (R08648, EC 2.2.1.6). Catalysed by acetolactate synthase I/II/III large subunit: alsS, ilvB1, ilvB, ilvX; acetolactate synthase I/III small subunit: ilvH.
7) (S)-2-Aceto-2-hydroxybutanoate <=> (R)-3-Hydroxy-3-methyl-2-oxopentanoate (R05069, EC 1.1.1.86). Catalysed by ketol-acid reductoisomerase: ilvC.
8) (R)-3-Hydroxy-3-methyl-2-oxopentanoate <=> (R)-2,3-Dihydroxy-3-methylpentanoate. (R)-2,3-Dihydroxy-3-methylpentanoate + NADP+ <=> (R)-3-Hydroxy-3-methyl-2-oxopentanoate + NADPH + H+ (R05068, EC 1.1.1.86). Catalysed by ketol-acid reductoisomerase: ilvC.
9) (R)-2,3-Dihydroxy-3-methylpentanoate <=> (S)-3-Methyl-2-oxopentanoic acid. (R)-2,3-Dihydroxy-3-methylpentanoate <=> (S)-3-Methyl-2-oxopentanoic acid + H2O (R05070, EC 4.2.1.9). Catalysed by dihydroxy-acid dehydratase: ilvD.
10) (S)-3-Methyl-2-oxopentanoic acid <=> L-Isoleucine. L-Isoleucine + 2-Oxoglutarate <=> (S)-3-Methyl-2-oxopentanoic acid + L-Glutamate (R02199, EC 2.6.1.42). Catalysed by branched-chain amino acid aminotransferase: ilvE.

Reaction sequence 2:
1) 5-Phospho-alpha-D-ribose 1-diphosphate <=> 1-(5-Phospho-D-ribosyl)-ATP. 1-(5-Phospho-D-ribosyl)-ATP + Diphosphate <=> ATP + 5-Phospho-alpha-D-ribose 1-diphosphate (R01071, EC 2.4.2.17). Catalysed by ATP phosphoribosyltransferase: hisG (MB901379_02873).
2) 1-(5-Phospho-D-ribosyl)-ATP <=> Phosphoribosyl-AMP. 1-(5-Phospho-D-ribosyl)-ATP + H2O <=> Phosphoribosyl-AMP + Diphosphate (R04035, EC 3.6.1.31). Catalysed by phosphoribosyl-ATP pyrophosphohydrolase: hisE (MB901379_02874).
3) Phosphoribosyl-AMP <=> 5-(5-Phospho-D-ribosylaminoformimino)-1-(5-phosphoribosyl)-imidazole-4-carboxamide. Phosphoribosyl-AMP + H2O <=> 5-(5-Phospho-D-ribosylaminoformimino)-1-(5-phosphoribosyl)-imidazole-4-carboxamide (R04037, EC 3.5.4.19). Catalysed by phosphoribosyl-AMP cyclohydrolase: MB901379_02238.
4) 5-(5-Phospho-D-ribosylaminoformimino)-1-(5-phosphoribosyl)-imidazole-4-carboxamide <=> N-(5'-Phospho-D-1'-ribulosylformimino)-5-amino-1-(5''-phospho-D-ribosyl)-4-imidazolecarboxamide (R04640, EC 5.3.1.16). Catalysed by phosphoribosyl isomerase A: priA_2 (MB901379_02235).
5) N-(5'-Phospho-D-1'-ribulosylformimino)-5-amino-1-(5''-phospho-D-ribosyl)-4-imidazolecarboxamide <=> D-erythro-1-(Imidazol-4-yl)glycerol 3-phosphate. N-(5'-Phospho-D-1'-ribulosylformimino)-5-amino-1-(5''-phospho-D-ribosyl)-4-imidazolecarboxamide + L-Glutamine <=> D-erythro-1-(Imidazol-4-yl)glycerol 3-phosphate + 1-(5'-Phosphoribosyl)-5-amino-4-imidazolecarboxamide + L-Glutamate (R04558, EC 4.3.2.10). Catalysed by imidazole glycerol-phosphate synthase subunit HisF: hisF (MB901379_02237); imidazole glycerol-phosphate synthase subunit HisH: hisH (MB901379_02234).
6) D-erythro-1-(Imidazol-4-yl)glycerol 3-phosphate <=> 3-(Imidazol-4-yl)-2-oxopropyl phosphate. D-erythro-1-(Imidazol-4-yl)glycerol 3-phosphate <=> 3-(Imidazol-4-yl)-2-oxopropyl phosphate + H2O (R03457, EC 4.2.1.19). Catalysed by imidazoleglycerol-phosphate dehydratase: hisB (MB901379_02233).
7) 3-(Imidazol-4-yl)-2-oxopropyl phosphate <=> L-Histidinol phosphate. L-Histidinol phosphate + 2-Oxoglutarate <=> 3-(Imidazol-4-yl)-2-oxopropyl phosphate + L-Glutamate (R03243, EC 2.6.1.9). Catalysed by histidinol-phosphate aminotransferase: hisC (MB901379_02232), cobD (MB901379_02994), hisC2 (MB901379_04759A).
8) L-Histidinol phosphate <=> L-Histidinol. L-Histidinol phosphate + H2O <=> L-Histidinol + Orthophosphate (R03013, EC 3.1.3.15). Catalysed by histidinol-phosphatase: hisN (MB901379_01332).
9) L-Histidinol <=> L-Histidinal. L-Histidinol + NAD+ <=> L-Histidinal + NADH + H+ (R03012, EC 1.1.1.23). Catalysed by histidinol dehydrogenase: hisD (MB901379_02231).
10) L-Histidinal <=> L-Histidine. L-Histidinal + H2O + NAD+ <=> L-Histidine + NADH + H+ (R01163, EC 1.1.1.23). Catalysed by histidinol dehydrogenase: hisD.

Reaction sequence 3:
1) D-Glyceraldehyde 3-phosphate + Pyruvate <=> 1-Deoxy-D-xylulose 5-phosphate. Pyruvate + D-Glyceraldehyde 3-phosphate <=> 1-Deoxy-D-xylulose 5-phosphate + CO2 (R05636, EC 2.2.1.7). Catalysed by 1-deoxy-D-xylulose-5-phosphate synthase: dxs (MB901379_01854).
2) 1-Deoxy-D-xylulose 5-phosphate <=> 2-C-Methyl-D-erythritol 4-phosphate. 2-C-Methyl-D-erythritol 4-phosphate + NADP+ <=> 1-Deoxy-D-xylulose 5-phosphate + NADPH + H+ (R05688, EC 1.1.1.267). Catalysed by 1-deoxy-D-xylulose-5-phosphate reductoisomerase: dxr (MB901379_01656).
3) 2-C-Methyl-D-erythritol 4-phosphate <=> 4-(Cytidine 5'-diphospho)-2-C-methyl-D-erythritol. 2-C-Methyl-D-erythritol 4-phosphate + CTP <=> 4-(Cytidine 5'-diphospho)-2-C-methyl-D-erythritol + Diphosphate (R05633, EC 2.7.7.60). Catalysed by 2-C-methyl-D-erythritol 4-phosphate cytidylyltransferase: ispD (MB901379_04472).
4) 4-(Cytidine 5'-diphospho)-2-C-methyl-D-erythritol <=> 2-Phospho-4-(cytidine 5'-diphospho)-2-C-methyl-D-erythritol. 4-(Cytidine 5'-diphospho)-2-C-methyl-D-erythritol + ATP <=> 2-Phospho-4-(cytidine 5'-diphospho)-2-C-methyl-D-erythritol + ADP (R05634, EC 2.7.1.148). Catalysed by 4-diphosphocytidyl-2-C-methyl-D-erythritol kinase: ispE (MB901379_03927).
5) 2-Phospho-4-(cytidine 5'-diphospho)-2-C-methyl-D-erythritol <=> 2-C-Methyl-D-erythritol 2,4-cyclodiphosphate. 2-Phospho-4-(cytidine 5'-diphospho)-2-C-methyl-D-erythritol <=> 2-C-Methyl-D-erythritol 2,4-cyclodiphosphate + CMP (R05637, EC 4.6.1.12). Catalysed by 2-C-methyl-D-erythritol 2,4-cyclodiphosphate synthase: ispF (MB901379_04471).
6) 2-C-Methyl-D-erythritol 2,4-cyclodiphosphate <=> 1-Hydroxy-2-methyl-2-butenyl 4-diphosphate. 2-C-Methyl-D-erythritol 2,4-cyclodiphosphate + 2 Reduced ferredoxin <=> 1-Hydroxy-2-methyl-2-butenyl 4-diphosphate + H2O + 2 Oxidized ferredoxin (R08689, EC 1.17.7.1). Catalysed by (E)-4-hydroxy-3-methylbut-2-enyl-diphosphate synthase: ispG (MB901379_01658). Alternatively: 1-Hydroxy-2-methyl-2-butenyl 4-diphosphate + H2O + Oxidized flavodoxin <=> 2-C-Methyl-D-erythritol 2,4-cyclodiphosphate + Reduced flavodoxin (R10859, EC 1.17.7.3). Catalysed by (E)-4-hydroxy-3-methylbut-2-enyl-diphosphate synthase: ispG.
7) 1-Hydroxy-2-methyl-2-butenyl 4-diphosphate <=> Isopentenyl diphosphate. 1-Hydroxy-2-methyl-2-butenyl 4-diphosphate + 2 Reduced ferredoxin + 2 H+ <=> Isopentenyl diphosphate + 2 Oxidized ferredoxin + H2O (R05884, EC 1.17.7.4). Catalysed by 4-hydroxy-3-methylbut-2-en-1-yl diphosphate reductase: ispH (MB901379_03814).
8) Isopentenyl diphosphate <=> Dimethylallyl diphosphate (R01123, EC 5.3.3.2). Catalysed by isopentenyl-diphosphate Delta-isomerase: fni (MB901379_04215).

Reaction sequence 4:
1) L-Glutamyl-tRNA(Glu) <=> (S)-4-Amino-5-oxopentanoate. L-Glutamyl-tRNA(Glu) + NADPH + H+ <=> (S)-4-Amino-5-oxopentanoate + tRNA(Glu) + NADP+ (R04109, EC 1.2.1.70). Catalysed by glutamyl-tRNA reductase: hemA (MB901379_00721).
2) (S)-4-Amino-5-oxopentanoate <=> 5-Aminolevulinate. 5-Aminolevulinate <=> (S)-4-Amino-5-oxopentanoate (R02272, EC 5.4.3.8). Catalysed by glutamate-1-semialdehyde 2,1-aminomutase: hemL (MB901379_00739).
3) 5-Aminolevulinate <=> Porphobilinogen. 2 5-Aminolevulinate <=> Porphobilinogen + 2 H2O (R00036, EC 4.2.1.24). Catalysed by porphobilinogen synthase: hemB (MB901379_00724).
4) Porphobilinogen <=> Hydroxymethylbilane. 4 Porphobilinogen + H2O <=> Hydroxymethylbilane + 4 Ammonia (R00084, EC 2.5.1.61). Catalysed by hydroxymethylbilane synthase: hemC (MB901379_00722).
5) Hydroxymethylbilane <=> Uroporphyrinogen III. Hydroxymethylbilane <=> Uroporphyrinogen III + H2O (R03165, EC 4.2.1.75). Catalysed by uroporphyrinogen-III synthase: MB901379_00430; uroporphyrinogen III methyltransferase / synthase: cysG_1 (MB901379_00723).
6) Uroporphyrinogen III <=> Precorrin 2. 2 S-Adenosyl-L-methionine + Uroporphyrinogen III <=> 2 S-Adenosyl-L-homocysteine + Precorrin 2 (R03194, EC 2.1.1.107). Catalysed by uroporphyrin-III C-methyltransferase / precorrin-2 dehydrogenase / sirohydrochlorin ferrochelatase: cysG_2 (MB901379_01709); uroporphyrinogen III methyltransferase / synthase: cysG_1.
7) Precorrin 2 <=> Sirohydrochlorin. Precorrin 2 + NAD+ <=> Sirohydrochlorin + NADH + H+ (R03947, EC 1.3.1.76). Catalysed by uroporphyrin-III C-methyltransferase / precorrin-2 dehydrogenase / sirohydrochlorin ferrochelatase: cysG_2.
8) Sirohydrochlorin <=> Siroheme. Siroheme + 2 H+ <=> Fe2+ + Sirohydrochlorin (R02864, EC 4.99.1.4). Catalysed by uroporphyrin-III C-methyltransferase / precorrin-2 dehydrogenase / sirohydrochlorin ferrochelatase: cysG_2.

Reaction sequence 5:
1) Acetyl-CoA + Oxaloacetate <=> Citrate. Citrate + CoA <=> Acetyl-CoA + H2O + Oxaloacetate (R00351, EC 2.3.3.1, 2.3.3.5). Catalysed by citrate synthase: prpC2 (MB901379_01275), gltA2 (MB901379_04045), citA (MB901379_04050).
2) Citrate <=> cis-Aconitate. Citrate <=> cis-Aconitate + H2O (R01325, EC 4.2.1.3). Catalysed by aconitate hydratase: acnA (MB901379_02110).
3) cis-Aconitate <=> Isocitrate. Isocitrate <=> cis-Aconitate + H2O (R01900, EC 4.2.1.3). Catalysed by aconitate hydratase: acnA.
4) Isocitrate <=> Glyoxylate. Isocitrate <=> Succinate + Glyoxylate (R00479, EC 4.1.3.1). Catalysed by isocitrate/methylisocitrate lyase: icl (MB901379_00676), aceA (MB901379_02605).
5) Acetyl-CoA + Glyoxylate <=> (S)-Malate. (S)-Malate + CoA <=> Acetyl-CoA + H2O + Glyoxylate (R00472, EC 2.3.3.9). Catalysed by malate synthase: glcB (MB901379_02510).
6) (S)-Malate <=> Oxaloacetate. (S)-Malate + NAD+ <=> Oxaloacetate + NADH + H+ (R00342, EC 1.1.1.37). Catalysed by malate dehydrogenase: mdh_2 (MB901379_03661).

Reaction sequence 6:
1) L-Aspartate <=> 4-Phospho-L-aspartate. ATP + L-Aspartate <=> ADP + 4-Phospho-L-aspartate (R00480, EC 2.7.2.4). Catalysed by aspartate kinase: ask (MB901379_04633).
2) 4-Phospho-L-aspartate <=> L-Aspartate 4-semialdehyde. L-Aspartate 4-semialdehyde + Orthophosphate + NADP+ <=> 4-Phospho-L-aspartate + NADPH + H+ (R02291, EC 1.2.1.11). Catalysed by aspartate-semialdehyde dehydrogenase: asd (MB901379_04632).
3) L-Aspartate 4-semialdehyde <=> L-Homoserine. L-Homoserine + NAD+ <=> L-Aspartate 4-semialdehyde + NADH + H+ (R01773, EC 1.1.1.3). Catalysed by homoserine dehydrogenase: hom (MB901379_03570). Alternatively: L-Homoserine + NADP+ <=> L-Aspartate 4-semialdehyde + NADPH + H+ (R01775, EC 1.1.1.3). Catalysed by homoserine dehydrogenase: hom.
4) L-Homoserine <=> O-Phospho-L-homoserine. ATP + L-Homoserine <=> ADP + O-Phospho-L-homoserine (R01771, EC 2.7.1.39). Catalysed by homoserine kinase: thrB (MB901379_03568).
5) O-Phospho-L-homoserine <=> L-Threonine. O-Phospho-L-homoserine + H2O <=> L-Threonine + Orthophosphate (R01466, EC 4.2.3.1). Catalysed by threonine synthase: thrC (MB901379_03569).

Reaction sequence 7:
1) L-Valine <=> 3-Methyl-2-oxobutanoic acid. Reaction R01214 (ilvE), as in step 5 of reaction sequence 1.
2) 3-Methyl-2-oxobutanoic acid <=> 2-Dehydropantoate. 5,10-Methylenetetrahydrofolate + 3-Methyl-2-oxobutanoic acid + H2O <=> Tetrahydrofolate + 2-Dehydropantoate (R01226, EC 2.1.2.11). Catalysed by 3-methyl-2-oxobutanoate hydroxymethyltransferase: panB (MB901379_02987).
3) 2-Dehydropantoate <=> (R)-Pantoate. (R)-Pantoate + NADP+ <=> 2-Dehydropantoate + NADPH + H+ (R02472, EC 1.1.1.169). Catalysed by 2-dehydropantoate 2-reductase: panE (MB901379_01977).
4) New starting compound: L-Aspartate <=> beta-Alanine. L-Aspartate <=> beta-Alanine + CO2 (R00489, EC 4.1.1.11, 4.1.1.15). Catalysed by aspartate 1-decarboxylase: panD (MB901379_04503); glutamate decarboxylase: gadB (MB901379_00983).
5) (R)-Pantoate + beta-Alanine <=> Pantothenate. ATP + (R)-Pantoate + beta-Alanine <=> AMP + Diphosphate + Pantothenate (R02473, EC 6.3.2.1). Catalysed by pantoate--beta-alanine ligase: panC (MB901379_04504).

Reaction sequence 8 (genes listed for only part of it):
1) Ammonia <=> L-Glutamine. ATP + L-Glutamate + Ammonia <=> ADP + Orthophosphate + L-Glutamine (R00253, EC 6.3.1.2). Catalysed by glutamine synthetase: glnA_1 (MB901379_01665), glnA_2 (MB901379_02559), glnA1 (MB901379_02979), glnA2 (MB901379_02983), glnA_3 (MB901379_03162).
2) L-Glutamine <=> Carbamoyl phosphate. 2 ATP + L-Glutamine + HCO3- + H2O <=> 2 ADP + Orthophosphate + L-Glutamate + Carbamoyl phosphate (R00575, EC 6.3.5.5). Catalysed by carbamoyl-phosphate synthase large subunit: carB (MB901379_02027); carbamoyl-phosphate synthase small subunit: carA (MB901379_02026).
3) Carbamoyl phosphate <=> L-Citrulline. Carbamoyl phosphate + L-Ornithine <=> Orthophosphate + L-Citrulline (R01398, EC 2.1.3.3). Catalysed by ornithine carbamoyltransferase: argF (MB901379_02298).
4) L-Citrulline <=> N-(L-Arginino)succinate. ATP + L-Citrulline + L-Aspartate <=> AMP + Diphosphate + N-(L-Arginino)succinate (R01954, EC 6.3.4.5). Catalysed by argininosuccinate synthase: argG (MB901379_02300).
5) N-(L-Arginino)succinate <=> L-Arginine. N-(L-Arginino)succinate <=> Fumarate + L-Arginine (R01086, EC 4.3.2.1). Catalysed by argininosuccinate lyase: argH (MB901379_02301).
6) L-Arginine <=> CO2 + Ammonia. Reaction R13308. No gene is listed for this step.

Reaction sequence 9:
1) 3-Methyl-2-oxobutanoic acid + Acetyl-CoA <=> alpha-Isopropylmalate. alpha-Isopropylmalate + CoA <=> Acetyl-CoA + 3-Methyl-2-oxobutanoic acid + H2O (R01213, EC 2.3.3.13). Catalysed by 2-isopropylmalate synthase: leuA (MB901379_04634).
2) alpha-Isopropylmalate <=> (2R,3S)-3-Isopropylmalate. alpha-Isopropylmalate <=> 2-Isopropylmaleate + H2O (R03968, EC 4.2.1.33). Catalysed by 3-isopropylmalate/(R)-2-methylmalate dehydratase large subunit: leuC (MB901379_01538); 3-isopropylmalate/(R)-2-methylmalate dehydratase small subunit: leuD (MB901379_01539). Then: (2R,3S)-3-Isopropylmalate <=> 2-Isopropylmaleate + H2O (R04001, EC 4.2.1.33). Catalysed by 3-isopropylmalate/(R)-2-methylmalate dehydratase large subunit: leuC; 3-isopropylmalate/(R)-2-methylmalate dehydratase small subunit: leuD.
3) (2R,3S)-3-Isopropylmalate => 4-Methyl-2-oxopentanoate. (2R,3S)-3-Isopropylmalate + NAD+ <=> (2S)-2-Isopropyl-3-oxosuccinate + NADH + H+ (R04426, EC 1.1.1.85). Catalysed by 3-isopropylmalate dehydrogenase: leuB (MB901379_01526). Then: 4-Methyl-2-oxopentanoate + CO2 <=> (2S)-2-Isopropyl-3-oxosuccinate (R01652). Non-enzymatic.

Reaction sequence 10:
1) D-Glucose 1-phosphate <=> dTDP-glucose. dTTP + D-Glucose 1-phosphate <=> Diphosphate + dTDP-glucose (R02328, EC 2.7.7.24). Catalysed by glucose-1-phosphate thymidylyltransferase: rmlA (MB901379_00504).
2) dTDP-glucose <=> dTDP-4-oxo-6-deoxy-D-glucose. dTDP-glucose <=> dTDP-4-oxo-6-deoxy-D-glucose + H2O (R06513, EC 4.2.1.46). Catalysed by dTDP-glucose 4,6-dehydratase: rmlB (MB901379_00944), rfbB (MB901379_03461).
3) dTDP-4-oxo-6-deoxy-D-glucose <=> dTDP-4-dehydro-beta-L-rhamnose (R06514, EC 5.1.3.13). Catalysed by dTDP-4-dehydrorhamnose 3,5-epimerase: rmlC (MB901379_00943).
4) dTDP-4-dehydro-beta-L-rhamnose <=> dTDP-L-rhamnose. dTDP-L-rhamnose + NADP+ <=> dTDP-4-dehydro-beta-L-rhamnose + NADPH + H+ (R02777, EC 1.1.1.133). Catalysed by dTDP-4-dehydrorhamnose reductase: rmlD (MB901379_01166).

Reaction sequence 11:
1) Dimethylallyl diphosphate + Isopentenyl diphosphate <=> Geranyl diphosphate. Dimethylallyl diphosphate + Isopentenyl diphosphate <=> Diphosphate + Geranyl diphosphate (R01658, EC 2.5.1.1). Catalysed by geranylgeranyl diphosphate synthase, type I: sdsA (MB901379_02923), MB901379_04495.
2) Geranyl diphosphate + Isopentenyl diphosphate <=> trans,trans-Farnesyl diphosphate. Geranyl diphosphate + Isopentenyl diphosphate <=> Diphosphate + trans,trans-Farnesyl diphosphate (R02003, EC 2.5.1.10). Catalysed by geranylgeranyl diphosphate synthase, type I: sdsA, MB901379_04495.
3) trans,trans-Farnesyl diphosphate + Isopentenyl diphosphate <=> Geranylgeranyl diphosphate. trans,trans-Farnesyl diphosphate + Isopentenyl diphosphate <=> Diphosphate + Geranylgeranyl diphosphate (R02061, EC 2.5.1.29). Catalysed by geranylgeranyl diphosphate synthase, type I: sdsA, MB901379_04495.

Reaction sequence 12:
1) L-Glutamate + L-Cysteine => gamma-L-Glutamyl-L-cysteine. ATP + L-Glutamate + L-Cysteine <=> ADP + Orthophosphate + gamma-L-Glutamyl-L-cysteine (R00894, EC 6.3.2.2). Catalysed by glutamate---cysteine ligase: gshA (MB901379_04625).
2) New starting compound: L-Histidine => Hercynine. L-Histidine + 3 S-Adenosyl-L-methionine + H+ <=> Hercynine + 3 S-Adenosyl-L-homocysteine (R01169, EC 2.1.1.44). Catalysed by L-histidine Nalpha-methyltransferase: egtD (MB901379_04622).
3) gamma-L-Glutamyl-L-cysteine + Hercynine => gamma-L-Glutamyl-S-(hercyn-2-yl)-L-cysteine S-oxide. Hercynine + gamma-L-Glutamyl-L-cysteine + Oxygen <=> gamma-L-Glutamyl-S-(hercyn-2-yl)-L-cysteine S-oxide + H2O (R11013, EC 1.14.99.50). Catalysed by gamma-glutamyl hercynylcysteine S-oxide synthase: egtB (MB901379_04624).
4) gamma-L-Glutamyl-S-(hercyn-2-yl)-L-cysteine S-oxide => S-(Hercyn-2-yl)-L-cysteine S-oxide. gamma-L-Glutamyl-S-(hercyn-2-yl)-L-cysteine S-oxide + H2O <=> S-(Hercyn-2-yl)-L-cysteine S-oxide + L-Glutamate (R11021, EC 3.5.1.118). Catalysed by gamma-glutamyl hercynylcysteine S-oxide hydrolase: egtC (MB901379_04623).
5) S-(Hercyn-2-yl)-L-cysteine S-oxide => Ergothioneine. S-(Hercyn-2-yl)-L-cysteine S-oxide + Reduced acceptor <=> Ergothioneine + Pyruvate + Ammonia + Acceptor (R11023, EC 4.4.1.36). Catalysed by hercynylcysteine S-oxide lyase: egtE (MB901379_04621).

Reaction sequence 13:
1) L-Serine <=> O-Acetyl-L-serine. L-Serine + Acetyl-CoA <=> O-Acetyl-L-serine + CoA (R00586, EC 2.3.1.30). Catalysed by serine O-acetyltransferase: cysE (MB901379_03229).
2) O-Acetyl-L-serine + Hydrogen sulfide <=> L-Cysteine. O-Acetyl-L-serine + Hydrogen sulfide <=> L-Cysteine + Acetate (R00897, EC 2.5.1.47). Catalysed by cysteine synthase: cysK1 (MB901379_03228), sbnA_2 (MB901379_04578).

Reaction sequence 14 (genes listed for only part of it):
1) L-Glutamate <=> L-Glutamyl-tRNA(Glu). tRNA(Glu) + L-Glutamate + ATP <=> L-Glutamyl-tRNA(Glu) + Diphosphate + AMP (R05578, EC 6.1.1.17). Catalysed by glutamyl-tRNA synthetase: gltX (MB901379_01529).
2) L-Glutamyl-tRNA(Glu) <=> (S)-4-Amino-5-oxopentanoate. Reaction R04109 (hemA), as in step 1 of reaction sequence 4.
3) (S)-4-Amino-5-oxopentanoate <=> 5-Aminolevulinate. Reaction R02272 (hemL), as in step 2 of reaction sequence 4.
4) 5-Aminolevulinate <=> Porphobilinogen. Reaction R00036 (hemB), as in step 3 of reaction sequence 4.
5) Porphobilinogen <=> Hydroxymethylbilane. Reaction R00084 (hemC), as in step 4 of reaction sequence 4.
6) Hydroxymethylbilane <=> Uroporphyrinogen III. Reaction R03165 (MB901379_00430, cysG_1), as in step 5 of reaction sequence 4.
7) Uroporphyrinogen III <=> Coproporphyrinogen III. Uroporphyrinogen III <=> Coproporphyrinogen III + 4 CO2 (R03197, EC 4.1.1.37). Catalysed by uroporphyrinogen decarboxylase: hemE (MB901379_01859).
8) Coproporphyrinogen III <=> Protoporphyrinogen IX. Reaction R03220 or R06895. No gene is listed for this step.
9) Protoporphyrinogen IX <=> Protoporphyrin. Protoporphyrinogen IX + 3 Oxygen <=> Protoporphyrin + 3 Hydrogen peroxide (R03222, EC 1.3.3.4). Catalysed by protoporphyrinogen/coproporphyrinogen III oxidase: hemY (MB901379_01860).
10) Protoporphyrin <=> Heme. Protoporphyrin + Fe2+ <=> Heme + 2 H+ (R00310, EC 4.98.1.1). Catalysed by protoporphyrin/coproporphyrin ferrochelatase: hemH (MB901379_02119).

Reaction sequence 15 (genes listed for only part of it):
1) GTP <=> 2,5-Diamino-6-(5-phospho-D-ribosylamino)pyrimidin-4(3H)-one. GTP + 4 H2O <=> Formate + 2,5-Diamino-6-(5-phospho-D-ribosylamino)pyrimidin-4(3H)-one + 2 Orthophosphate (R00425, EC 3.5.4.25). Catalysed by 3,4-dihydroxy 2-butanone 4-phosphate synthase / GTP cyclohydrolase II: ribBA_1 (MB901379_02052), ribBA_2 (MB901379_02651).
2) 2,5-Diamino-6-(5-phospho-D-ribosylamino)pyrimidin-4(3H)-one <=> 5-Amino-6-(5'-phosphoribosylamino)uracil. 2,5-Diamino-6-(5-phospho-D-ribosylamino)pyrimidin-4(3H)-one + H2O <=> 5-Amino-6-(5'-phosphoribosylamino)uracil + Ammonia (R03459, EC 3.5.4.26). Catalysed by diaminohydroxyphosphoribosylaminopyrimidine deaminase / 5-amino-6-(5-phosphoribosylamino)uracil reductase: ribD (MB901379_02048).
3) 5-Amino-6-(5'-phosphoribosylamino)uracil <=> 5-Amino-6-(5'-phospho-D-ribitylamino)uracil. 5-Amino-6-(5'-phospho-D-ribitylamino)uracil + NADP+ <=> 5-Amino-6-(5'-phosphoribosylamino)uracil + NADPH + H+ (R03458, EC 1.1.1.193). Catalysed by diaminohydroxyphosphoribosylaminopyrimidine deaminase / 5-amino-6-(5-phosphoribosylamino)uracil reductase: ribD.
4) 5-Amino-6-(5'-phospho-D-ribitylamino)uracil <=> 5-Amino-6-(1-D-ribitylamino)uracil. Reaction R07280. No gene is listed for this step.
5) New starting compound: D-Ribulose 5-phosphate <=> L-3,4-Dihydroxybutan-2-one 4-phosphate. D-Ribulose 5-phosphate <=> L-3,4-Dihydroxybutan-2-one 4-phosphate + Formate (R07281, EC 4.1.99.12). Catalysed by 3,4-dihydroxy 2-butanone 4-phosphate synthase / GTP cyclohydrolase II: ribBA_1, ribBA_2.
6) 5-Amino-6-(1-D-ribitylamino)uracil + L-3,4-Dihydroxybutan-2-one 4-phosphate <=> 6,7-Dimethyl-8-(D-ribityl)lumazine. 5-Amino-6-(1-D-ribitylamino)uracil + L-3,4-Dihydroxybutan-2-one 4-phosphate <=> 6,7-Dimethyl-8-(D-ribityl)lumazine + 2 H2O + Orthophosphate (R04457, EC 2.5.1.78). Catalysed by 6,7-dimethyl-8-ribityllumazine synthase: ribH (MB901379_02053).
7) 6,7-Dimethyl-8-(D-ribityl)lumazine <=> Riboflavin. 2 6,7-Dimethyl-8-(D-ribityl)lumazine <=> Riboflavin + 5-Amino-6-(1-D-ribitylamino)uracil (R00066, EC 2.5.1.9). Catalysed by riboflavin synthase: ribE (MB901379_02051).
8) Riboflavin <=> FMN. ATP + Riboflavin <=> ADP + FMN (R00549, EC 2.7.1.26). Catalysed by riboflavin kinase / FMN adenylyltransferase: ribF (MB901379_01741).
9) FMN <=> FAD. ATP + FMN <=> Diphosphate + FAD (R00161, EC 2.7.7.2). Catalysed by riboflavin kinase / FMN adenylyltransferase: ribF.

Reaction sequence 16 (genes listed for only part of it):
1) Chorismate <=> Isochorismate (R01717, EC 5.4.4.2). Catalysed by isochorismate synthase: dhbC (MB901379_01225).
2) Isochorismate <=> 2-Succinyl-5-enolpyruvyl-6-hydroxy-3-cyclohexene-1-carboxylate. Isochorismate + 2-Oxoglutarate <=> 2-Succinyl-5-enolpyruvyl-6-hydroxy-3-cyclohexene-1-carboxylate + CO2 (R08165, EC 2.2.1.9). Catalysed by 2-succinyl-5-enolpyruvyl-6-hydroxy-3-cyclohexene-1-carboxylate synthase: menD (MB901379_00771).
3) 2-Succinyl-5-enolpyruvyl-6-hydroxy-3-cyclohexene-1-carboxylate <=> (1R,6R)-6-Hydroxy-2-succinylcyclohexa-2,4-diene-1-carboxylate. Reaction R08166. No gene is listed for this step.
4) (1R,6R)-6-Hydroxy-2-succinylcyclohexa-2,4-diene-1-carboxylate <=> 2-Succinylbenzoate. 2-Succinylbenzoate + H2O <=> (1R,6R)-6-Hydroxy-2-succinylcyclohexa-2,4-diene-1-carboxylate (R04031, EC 4.2.1.113). Catalysed by o-succinylbenzoate synthase: catB (MB901379_00769).
5) 2-Succinylbenzoate <=> 2-Succinylbenzoyl-CoA. ATP + 2-Succinylbenzoate + CoA <=> AMP + Diphosphate + 2-Succinylbenzoyl-CoA (R04030, EC 6.2.1.26). Catalysed by o-succinylbenzoate---CoA ligase: MB901379_00757.
6) 2-Succinylbenzoyl-CoA <=> 1,4-Dihydroxy-2-naphthoyl-CoA. 2-Succinylbenzoyl-CoA <=> 1,4-Dihydroxy-2-naphthoyl-CoA + H2O (R07263, EC 4.1.3.36). Catalysed by naphthoate synthase: menB_2 (MB901379_00764).
7) 1,4-Dihydroxy-2-naphthoyl-CoA <=> 1,4-Dihydroxy-2-naphthoate. 1,4-Dihydroxy-2-naphthoyl-CoA + H2O <=> 1,4-Dihydroxy-2-naphthoate + CoA (R07262, EC 3.1.2.28). Catalysed by 1,4-dihydroxy-2-naphthoyl-CoA hydrolase: MB901379_02517.
8) 1,4-Dihydroxy-2-naphthoate + all-trans-Polyprenyl diphosphate <=> Demethylmenaquinol. all-trans-Polyprenyl diphosphate + 1,4-Dihydroxy-2-naphthoate <=> Demethylmenaquinol + Diphosphate + CO2 (R10757, EC 2.5.1.74). Catalysed by 1,4-dihydroxy-2-naphthoate polyprenyltransferase: menA (MB901379_00749).
9) Demethylmenaquinol <=> Menaquinol. Demethylmenaquinol + S-Adenosyl-L-methionine <=> Menaquinol + S-Adenosyl-L-homocysteine (R09736, EC 2.1.1.163). Catalysed by demethylmenaquinone methyltransferase / 2-methoxy-6-polyprenyl-1,4-benzoquinol methylase: ubiE_1 (MB901379_00777).

Reaction sequence 17 (genes listed for only part of it):
1) L-Aspartate <=> 4-Phospho-L-aspartate. Reaction R00480 (ask), as in step 1 of reaction sequence 6.
2) 4-Phospho-L-aspartate <=> L-Aspartate 4-semialdehyde. Reaction R02291 (asd), as in step 2 of reaction sequence 6.
3) L-Aspartate 4-semialdehyde <=> (2S,4S)-4-Hydroxy-2,3,4,5-tetrahydrodipicolinate. L-Aspartate 4-semialdehyde + Pyruvate <=> (2S,4S)-4-Hydroxy-2,3,4,5-tetrahydrodipicolinate + H2O (R10147, EC 4.3.3.7). Catalysed by 4-hydroxy-tetrahydrodipicolinate synthase: dapA (MB901379_01782), MB901379_03497.
4) (2S,4S)-4-Hydroxy-2,3,4,5-tetrahydrodipicolinate <=> 2,3,4,5-Tetrahydrodipicolinate. 2,3,4,5-Tetrahydrodipicolinate + NAD+ + H2O <=> (2S,4S)-4-Hydroxy-2,3,4,5-tetrahydrodipicolinate + NADH + H+ (R04198, EC 1.17.1.8). Catalysed by 4-hydroxy-tetrahydrodipicolinate reductase: MB901379_01757, dapB (MB901379_01759). Alternatively: 2,3,4,5-Tetrahydrodipicolinate + NADP+ + H2O <=> (2S,4S)-4-Hydroxy-2,3,4,5-tetrahydrodipicolinate + NADPH + H+ (R04199, EC 1.17.1.8). Catalysed by 4-hydroxy-tetrahydrodipicolinate reductase: MB901379_01757, dapB.
5) 2,3,4,5-Tetrahydrodipicolinate <=> LL-2,6-Diaminoheptanedioate. Reaction R07613. No gene is listed for this step.
6) LL-2,6-Diaminoheptanedioate <=> meso-2,6-Diaminoheptanedioate (R02735, EC 5.1.1.7). Catalysed by diaminopimelate epimerase: dapF (MB901379_01807).
7) meso-2,6-Diaminoheptanedioate <=> L-Lysine. meso-2,6-Diaminoheptanedioate <=> L-Lysine + CO2 (R00451, EC 4.1.1.20). Catalysed by diaminopimelate decarboxylase: lysA (MB901379_03571).

Reaction sequence 18 (genes listed for only part of it):
1) Phosphoenolpyruvate + D-Erythrose 4-phosphate <=> 2-Dehydro-3-deoxy-D-arabino-heptonate 7-phosphate. Phosphoenolpyruvate + D-Erythrose 4-phosphate + H2O <=> 2-Dehydro-3-deoxy-D-arabino-heptonate 7-phosphate + Orthophosphate (R01826, EC 2.5.1.54). Catalysed by 3-deoxy-7-phosphoheptulonate synthase: aroG (MB901379_02927).
2) 2-Dehydro-3-deoxy-D-arabino-heptonate 7-phosphate <=> 3-Dehydroquinate. 2-Dehydro-3-deoxy-D-arabino-heptonate 7-phosphate <=> 3-Dehydroquinate + Orthophosphate (R03083, EC 4.2.3.4). Catalysed by 3-dehydroquinate synthase: aroB_1 (MB901379_02000), aroB_2 (MB901379_02162).
3) 3-Dehydroquinate <=> 3-Dehydroshikimate. 3-Dehydroquinate <=> 3-Dehydroshikimate + H2O (R03084, EC 4.2.1.10). Catalysed by 3-dehydroquinate dehydratase II: aroQ (MB901379_02001).
4) 3-Dehydroshikimate <=> Shikimate. Reaction R02413. No gene is listed for this step.
5) Shikimate <=> Shikimate 3-phosphate. ATP + Shikimate <=> ADP + Shikimate 3-phosphate (R02412, EC 2.7.1.71). Catalysed by shikimate kinase: aroK (MB901379_01999).
6) Shikimate 3-phosphate <=> 5-O-(1-Carboxyvinyl)-3-phosphoshikimate. Phosphoenolpyruvate + Shikimate 3-phosphate <=> Orthophosphate + 5-O-(1-Carboxyvinyl)-3-phosphoshikimate (R03460, EC 2.5.1.19). Catalysed by 3-phosphoshikimate 1-carboxyvinyltransferase: aroA (MB901379_01212).
7) 5-O-(1-Carboxyvinyl)-3-phosphoshikimate <=> Chorismate. 5-O-(1-Carboxyvinyl)-3-phosphoshikimate <=> Chorismate + Orthophosphate (R01714, EC 4.2.3.5). Catalysed by chorismate synthase: aroC (MB901379_01998).

Reaction sequence 19:
1) Chorismate <=> Anthranilate. Chorismate + Ammonia <=> Anthranilate + Pyruvate + H2O (R00985, EC 4.1.3.27). Catalysed by anthranilate synthase component I: trpE (MB901379_02242). Alternatively: Chorismate + L-Glutamine <=> Anthranilate + Pyruvate + L-Glutamate (R00986, EC 4.1.3.27). Catalysed by anthranilate synthase component I: trpE.
2) Anthranilate <=> N-(5-Phospho-D-ribosyl)anthranilate. N-(5-Phospho-D-ribosyl)anthranilate + Diphosphate <=> Anthranilate + 5-Phospho-alpha-D-ribose 1-diphosphate (R01073, EC 2.4.2.18). Catalysed by anthranilate phosphoribosyltransferase: trpD (MB901379_02943).
3) N-(5-Phospho-D-ribosyl)anthranilate <=> 1-(2-Carboxyphenylamino)-1-deoxy-D-ribulose 5-phosphate (R03509, EC 5.3.1.24). Catalysed by phosphoribosyl isomerase A: priA_2.
4) 1-(2-Carboxyphenylamino)-1-deoxy-D-ribulose 5-phosphate <=> Indoleglycerol phosphate. 1-(2-Carboxyphenylamino)-1-deoxy-D-ribulose 5-phosphate <=> Indoleglycerol phosphate + CO2 + H2O (R03508, EC 4.1.1.48). Catalysed by indole-3-glycerol phosphate synthase: trpC (MB901379_02244).
5) Indoleglycerol phosphate <=> L-Tryptophan. L-Serine + Indoleglycerol phosphate <=> L-Tryptophan + D-Glyceraldehyde 3-phosphate + H2O (R02722, EC 4.2.1.20). Catalysed by tryptophan synthase alpha chain: trpA (MB901379_02246); tryptophan synthase beta chain: trpB (MB901379_02245).

Reaction sequence 20 (genes listed for only part of it):
1) D-Glucose 1-phosphate <=> ADP-glucose. ATP + D-Glucose 1-phosphate <=> Diphosphate + ADP-glucose (R00948, EC 2.7.7.27). Catalysed by glucose-1-phosphate adenylyltransferase: glgC_2 (MB901379_03687).
2) ADP-glucose <=> Amylose. Reaction R02421. No gene is listed for this step.
3) Amylose <=> Starch (R02110, EC 2.4.1.18). Catalysed by 1,4-alpha-glucan branching enzyme: glgB (MB901379_03536); 1,4-alpha-glucan branching enzyme: MB901379_01495.
4) Starch <=> Maltodextrin. Starch + n H2O <=> (n+1) Maltodextrin (R11261, EC 3.2.1.68). Catalysed by isoamylase: glgX_1 (MB901379_02214), glgX_2 (MB901379_03127).
5) Maltodextrin <=> 1-alpha-D-[(1->4)-alpha-D-Glucosyl](n-1)-alpha-D-glucopyranoside (R01824, EC 5.4.99.15). Catalysed by (1->4)-alpha-D-glucan 1-alpha-D-glucosylmutase: treY (MB901379_02213).
6) 1-alpha-D-[(1->4)-alpha-D-Glucosyl](n-1)-alpha-D-glucopyranoside <=> alpha,alpha-Trehalose. 1-alpha-D-[(1->4)-alpha-D-Glucosyl](n-1)-alpha-D-glucopyranoside + H2O <=> alpha,alpha-Trehalose + Maltodextrin (R11256, EC 3.2.1.141). Catalysed by maltooligosyltrehalose trehalohydrolase: treZ (MB901379_02212).

Reaction sequence 21:
1) Chorismate <=> Prephenate (R01715, EC 5.4.99.5). Catalysed by chorismate mutase: MB901379_02567, MB901379_03990.
2) Prephenate <=> Phenylpyruvate. Prephenate <=> Phenylpyruvate + H2O + CO2 (R01373, EC 4.2.1.51). Catalysed by prephenate dehydratase: pheA (MB901379_04832).
3) Phenylpyruvate <=> L-Phenylalanine. L-Phenylalanine + 2-Oxoglutarate <=> Phenylpyruvate + L-Glutamate (R00694, EC 2.6.1.9). Catalysed by histidinol-phosphate aminotransferase: hisC, cobD, hisC2.

Name of this pathway: Biosynthesis of secondary metabolites - Mycobacterium basiliense
KEGG pathway mbai01110
Class: Pathway map
